A KEGG organism pathway
Organism: Vibrio cholerae O49 1154-74 (Prokaryotes > Bacteria > other Gammaproteobacteria > Vibrio)
The steps and any description are KEGG's general ones. This genome's genes are matched to them by orthology.

Reaction sequence 1:
(1) Acetyl-[acyl-carrier protein] + Malonyl-[acyl-carrier protein] => Acetoacetyl-[acp]. Acetyl-[acyl-carrier protein] + Malonyl-[acyl-carrier protein] <=> Acetoacetyl-[acp] + CO2 + Acyl-carrier protein (R04355, EC 2.3.1.179, 2.3.1.41). Catalysed by 3-oxoacyl-[acyl-carrier-protein] synthase I: VAA049_774; 3-oxoacyl-[acyl-carrier-protein] synthase II: fabF (VAA049_860).
(2) Acetoacetyl-[acp] => (3R)-3-Hydroxybutanoyl-[acyl-carrier protein]. (3R)-3-Hydroxybutanoyl-[acyl-carrier protein] + NADP+ <=> Acetoacetyl-[acp] + NADPH + H+ (R04533, EC 1.1.1.100). Catalysed by 3-oxoacyl-[acyl-carrier protein] reductase: VAA049_3447, fabG (VAA049_858).
(3) (3R)-3-Hydroxybutanoyl-[acyl-carrier protein] => But-2-enoyl-[acyl-carrier protein]. (3R)-3-Hydroxybutanoyl-[acyl-carrier protein] <=> But-2-enoyl-[acyl-carrier protein] + H2O (R04428, EC 4.2.1.59). Catalysed by 3-hydroxyacyl-[acyl-carrier protein] dehydratase / trans-2-decenoyl-[acyl-carrier protein] isomerase: fabA (VAA049_1311); 3-hydroxyacyl-[acyl-carrier-protein] dehydratase: fabZ (VAA049_629).
(4) But-2-enoyl-[acyl-carrier protein] => Butyryl-[acp]. Butyryl-[acp] + NAD+ <=> But-2-enoyl-[acyl-carrier protein] + NADH + H+ (R04429, EC 1.3.1.9). Catalysed by enoyl-[acyl-carrier protein] reductase / trans-2-enoyl-CoA reductase (NAD+): VAA049_1072, VAA049_2180.
(5) Butyryl-[acp] + Malonyl-[acyl-carrier protein] => 3-Oxohexanoyl-[acp]. Butyryl-[acp] + Malonyl-[acyl-carrier protein] <=> 3-Oxohexanoyl-[acp] + CO2 + Acyl-carrier protein (R04952, EC 2.3.1.179, 2.3.1.41). Catalysed by 3-oxoacyl-[acyl-carrier-protein] synthase I: VAA049_774; 3-oxoacyl-[acyl-carrier-protein] synthase II: fabF.
(6) 3-Oxohexanoyl-[acp] => (3R)-3-Hydroxyhexanoyl-[acyl-carrier protein]. (3R)-3-Hydroxyhexanoyl-[acyl-carrier protein] + NADP+ <=> 3-Oxohexanoyl-[acp] + NADPH + H+ (R04953, EC 1.1.1.100). Catalysed by 3-oxoacyl-[acyl-carrier protein] reductase: VAA049_3447, fabG.
(7) (3R)-3-Hydroxyhexanoyl-[acyl-carrier protein] => trans-Hex-2-enoyl-[acp]. (3R)-3-Hydroxyhexanoyl-[acyl-carrier protein] <=> trans-Hex-2-enoyl-[acp] + H2O (R04954, EC 4.2.1.59). Catalysed by 3-hydroxyacyl-[acyl-carrier protein] dehydratase / trans-2-decenoyl-[acyl-carrier protein] isomerase: fabA; 3-hydroxyacyl-[acyl-carrier-protein] dehydratase: fabZ.
(8) trans-Hex-2-enoyl-[acp] => Hexanoyl-[acp]. Hexanoyl-[acp] + NAD+ <=> trans-Hex-2-enoyl-[acp] + NADH + H+ (R04955, EC 1.3.1.9). Catalysed by enoyl-[acyl-carrier protein] reductase / trans-2-enoyl-CoA reductase (NAD+): VAA049_1072, VAA049_2180.
(9) Hexanoyl-[acp] + Malonyl-[acyl-carrier protein] => 3-Oxooctanoyl-[acp]. Hexanoyl-[acp] + Malonyl-[acyl-carrier protein] <=> 3-Oxooctanoyl-[acp] + CO2 + Acyl-carrier protein (R04957, EC 2.3.1.179, 2.3.1.41). Catalysed by 3-oxoacyl-[acyl-carrier-protein] synthase I: VAA049_774; 3-oxoacyl-[acyl-carrier-protein] synthase II: fabF.
(10) 3-Oxooctanoyl-[acp] => (3R)-3-Hydroxyoctanoyl-[acyl-carrier protein]. (3R)-3-Hydroxyoctanoyl-[acyl-carrier protein] + NADP+ <=> 3-Oxooctanoyl-[acp] + NADPH + H+ (R04536, EC 1.1.1.100). Catalysed by 3-oxoacyl-[acyl-carrier protein] reductase: VAA049_3447, fabG.
(11) (3R)-3-Hydroxyoctanoyl-[acyl-carrier protein] => trans-Oct-2-enoyl-[acp]. (3R)-3-Hydroxyoctanoyl-[acyl-carrier protein] <=> trans-Oct-2-enoyl-[acp] + H2O (R04537, EC 4.2.1.59). Catalysed by 3-hydroxyacyl-[acyl-carrier protein] dehydratase / trans-2-decenoyl-[acyl-carrier protein] isomerase: fabA; 3-hydroxyacyl-[acyl-carrier-protein] dehydratase: fabZ.
(12) trans-Oct-2-enoyl-[acp] => Octanoyl-[acp]. Octanoyl-[acp] + NAD+ <=> trans-Oct-2-enoyl-[acp] + NADH + H+ (R04958, EC 1.3.1.9). Catalysed by enoyl-[acyl-carrier protein] reductase / trans-2-enoyl-CoA reductase (NAD+): VAA049_1072, VAA049_2180.
(13) Octanoyl-[acp] + Malonyl-[acyl-carrier protein] => 3-Oxodecanoyl-[acp]. Octanoyl-[acp] + Malonyl-[acyl-carrier protein] <=> 3-Oxodecanoyl-[acp] + CO2 + Acyl-carrier protein (R04960, EC 2.3.1.179, 2.3.1.41). Catalysed by 3-oxoacyl-[acyl-carrier-protein] synthase I: VAA049_774; 3-oxoacyl-[acyl-carrier-protein] synthase II: fabF.
(14) 3-Oxodecanoyl-[acp] => (3R)-3-Hydroxydecanoyl-[acyl-carrier protein]. (3R)-3-Hydroxydecanoyl-[acyl-carrier protein] + NADP+ <=> 3-Oxodecanoyl-[acp] + NADPH (R04534, EC 1.1.1.100). Catalysed by 3-oxoacyl-[acyl-carrier protein] reductase: VAA049_3447, fabG.
(15) (3R)-3-Hydroxydecanoyl-[acyl-carrier protein] => trans-Dec-2-enoyl-[acp]. (3R)-3-Hydroxydecanoyl-[acyl-carrier protein] <=> trans-Dec-2-enoyl-[acp] + H2O (R04535, EC 4.2.1.59). Catalysed by 3-hydroxyacyl-[acyl-carrier protein] dehydratase / trans-2-decenoyl-[acyl-carrier protein] isomerase: fabA; 3-hydroxyacyl-[acyl-carrier-protein] dehydratase: fabZ.
(16) trans-Dec-2-enoyl-[acp] => Decanoyl-[acp]. Decanoyl-[acp] + NAD+ <=> trans-Dec-2-enoyl-[acp] + NADH + H+ (R04961, EC 1.3.1.9). Catalysed by enoyl-[acyl-carrier protein] reductase / trans-2-enoyl-CoA reductase (NAD+): VAA049_1072, VAA049_2180.
(17) Decanoyl-[acp] + Malonyl-[acyl-carrier protein] => 3-Oxododecanoyl-[acp]. Decanoyl-[acp] + Malonyl-[acyl-carrier protein] <=> 3-Oxododecanoyl-[acp] + CO2 + Acyl-carrier protein (R04963, EC 2.3.1.179, 2.3.1.41). Catalysed by 3-oxoacyl-[acyl-carrier-protein] synthase I: VAA049_774; 3-oxoacyl-[acyl-carrier-protein] synthase II: fabF.
(18) 3-Oxododecanoyl-[acp] => (3R)-3-Hydroxydodecanoyl-[acyl-carrier protein]. (3R)-3-Hydroxydodecanoyl-[acyl-carrier protein] + NADP+ <=> 3-Oxododecanoyl-[acp] + NADPH + H+ (R04964, EC 1.1.1.100). Catalysed by 3-oxoacyl-[acyl-carrier protein] reductase: VAA049_3447, fabG.
(19) (3R)-3-Hydroxydodecanoyl-[acyl-carrier protein] => trans-Dodec-2-enoyl-[acp]. (3R)-3-Hydroxydodecanoyl-[acyl-carrier protein] <=> trans-Dodec-2-enoyl-[acp] + H2O (R04965, EC 4.2.1.59). Catalysed by 3-hydroxyacyl-[acyl-carrier protein] dehydratase / trans-2-decenoyl-[acyl-carrier protein] isomerase: fabA; 3-hydroxyacyl-[acyl-carrier-protein] dehydratase: fabZ.
(20) trans-Dodec-2-enoyl-[acp] => Dodecanoyl-[acyl-carrier protein]. Dodecanoyl-[acyl-carrier protein] + NAD+ <=> trans-Dodec-2-enoyl-[acp] + NADH + H+ (R04724, EC 1.3.1.9). Catalysed by enoyl-[acyl-carrier protein] reductase / trans-2-enoyl-CoA reductase (NAD+): VAA049_1072, VAA049_2180.
(21) Dodecanoyl-[acyl-carrier protein] + Malonyl-[acyl-carrier protein] => 3-Oxotetradecanoyl-[acp]. Dodecanoyl-[acyl-carrier protein] + Malonyl-[acyl-carrier protein] <=> 3-Oxotetradecanoyl-[acp] + CO2 + Acyl-carrier protein (R04726, EC 2.3.1.179, 2.3.1.41). Catalysed by 3-oxoacyl-[acyl-carrier-protein] synthase I: VAA049_774; 3-oxoacyl-[acyl-carrier-protein] synthase II: fabF.
(22) 3-Oxotetradecanoyl-[acp] => (3R)-3-Hydroxytetradecanoyl-[acyl-carrier protein]. (3R)-3-Hydroxytetradecanoyl-[acyl-carrier protein] + NADP+ <=> 3-Oxotetradecanoyl-[acp] + NADPH + H+ (R04566, EC 1.1.1.100). Catalysed by 3-oxoacyl-[acyl-carrier protein] reductase: VAA049_3447, fabG.
(23) (3R)-3-Hydroxytetradecanoyl-[acyl-carrier protein] => trans-Tetradec-2-enoyl-[acp]. (3R)-3-Hydroxytetradecanoyl-[acyl-carrier protein] <=> trans-Tetradec-2-enoyl-[acp] + H2O (R04568, EC 4.2.1.59). Catalysed by 3-hydroxyacyl-[acyl-carrier protein] dehydratase / trans-2-decenoyl-[acyl-carrier protein] isomerase: fabA; 3-hydroxyacyl-[acyl-carrier-protein] dehydratase: fabZ.
(24) trans-Tetradec-2-enoyl-[acp] => Tetradecanoyl-[acp]. Tetradecanoyl-[acp] + NAD+ <=> trans-Tetradec-2-enoyl-[acp] + NADH + H+ (R04966, EC 1.3.1.9). Catalysed by enoyl-[acyl-carrier protein] reductase / trans-2-enoyl-CoA reductase (NAD+): VAA049_1072, VAA049_2180.
(25) Tetradecanoyl-[acp] + Malonyl-[acyl-carrier protein] => 3-Oxohexadecanoyl-[acp]. Tetradecanoyl-[acp] + Malonyl-[acyl-carrier protein] <=> 3-Oxohexadecanoyl-[acp] + CO2 + Acyl-carrier protein (R04968, EC 2.3.1.179, 2.3.1.41). Catalysed by 3-oxoacyl-[acyl-carrier-protein] synthase I: VAA049_774; 3-oxoacyl-[acyl-carrier-protein] synthase II: fabF.
(26) 3-Oxohexadecanoyl-[acp] => (3R)-3-Hydroxypalmitoyl-[acyl-carrier protein]. (3R)-3-Hydroxypalmitoyl-[acyl-carrier protein] + NADP+ <=> 3-Oxohexadecanoyl-[acp] + NADPH + H+ (R04543, EC 1.1.1.100). Catalysed by 3-oxoacyl-[acyl-carrier protein] reductase: VAA049_3447, fabG.
(27) (3R)-3-Hydroxypalmitoyl-[acyl-carrier protein] => trans-Hexadec-2-enoyl-[acp]. (3R)-3-Hydroxypalmitoyl-[acyl-carrier protein] <=> trans-Hexadec-2-enoyl-[acp] + H2O (R04544, EC 4.2.1.59). Catalysed by 3-hydroxyacyl-[acyl-carrier protein] dehydratase / trans-2-decenoyl-[acyl-carrier protein] isomerase: fabA; 3-hydroxyacyl-[acyl-carrier-protein] dehydratase: fabZ.
(28) trans-Hexadec-2-enoyl-[acp] => Hexadecanoyl-[acp]. Hexadecanoyl-[acp] + NAD+ <=> trans-Hexadec-2-enoyl-[acp] + NADH + H+ (R04969, EC 1.3.1.9). Catalysed by enoyl-[acyl-carrier protein] reductase / trans-2-enoyl-CoA reductase (NAD+): VAA049_1072, VAA049_2180.

Reaction sequence 2 (genes listed for only part of it):
(1) Palmitoyl-CoA => trans-Hexadec-2-enoyl-CoA. Palmitoyl-CoA + FAD <=> trans-Hexadec-2-enoyl-CoA + FADH2 (R01279, EC 1.3.99.-). Catalysed by acyl-CoA dehydrogenase: VAA049_1071, VAA049_646.
(2) trans-Hexadec-2-enoyl-CoA <=> (S)-3-Hydroxyhexadecanoyl-CoA. (S)-3-Hydroxyhexadecanoyl-CoA <=> trans-Hexadec-2-enoyl-CoA + H2O (R04738, EC 4.2.1.17). Catalysed by 3-hydroxyacyl-CoA dehydrogenase / enoyl-CoA hydratase / 3-hydroxybutyryl-CoA epimerase: fadJ (VAA049_2705); 3-hydroxyacyl-CoA dehydrogenase / enoyl-CoA hydratase / 3-hydroxybutyryl-CoA epimerase / enoyl-CoA isomerase: fadB (VAA049_3547).
(3) (S)-3-Hydroxyhexadecanoyl-CoA <=> 3-Oxopalmitoyl-CoA. (S)-3-Hydroxyhexadecanoyl-CoA + NAD+ <=> 3-Oxopalmitoyl-CoA + NADH + H+ (R04737, EC 1.1.1.35). Catalysed by 3-hydroxyacyl-CoA dehydrogenase / enoyl-CoA hydratase / 3-hydroxybutyryl-CoA epimerase: fadJ; 3-hydroxyacyl-CoA dehydrogenase / enoyl-CoA hydratase / 3-hydroxybutyryl-CoA epimerase / enoyl-CoA isomerase: fadB.
(4) 3-Oxopalmitoyl-CoA <=> Tetradecanoyl-CoA + Acetyl-CoA. Tetradecanoyl-CoA + Acetyl-CoA <=> CoA + 3-Oxopalmitoyl-CoA (R03991, EC 2.3.1.16). Catalysed by acetyl-CoA acyltransferase: fadI (VAA049_2706), fadA (VAA049_3548).
(5) Tetradecanoyl-CoA => trans-Tetradec-2-enoyl-CoA. Tetradecanoyl-CoA + FAD <=> trans-Tetradec-2-enoyl-CoA + FADH2 (R03990, EC 1.3.99.-). Catalysed by acyl-CoA dehydrogenase: VAA049_1071, VAA049_646.
(6) trans-Tetradec-2-enoyl-CoA <=> (S)-3-Hydroxytetradecanoyl-CoA. (S)-3-Hydroxytetradecanoyl-CoA <=> trans-Tetradec-2-enoyl-CoA + H2O (R04740, EC 4.2.1.17). Catalysed by 3-hydroxyacyl-CoA dehydrogenase / enoyl-CoA hydratase / 3-hydroxybutyryl-CoA epimerase: fadJ; 3-hydroxyacyl-CoA dehydrogenase / enoyl-CoA hydratase / 3-hydroxybutyryl-CoA epimerase / enoyl-CoA isomerase: fadB.
(7) (S)-3-Hydroxytetradecanoyl-CoA <=> 3-Oxotetradecanoyl-CoA. (S)-3-Hydroxytetradecanoyl-CoA + NAD+ <=> 3-Oxotetradecanoyl-CoA + NADH (R04739, EC 1.1.1.35). Catalysed by 3-hydroxyacyl-CoA dehydrogenase / enoyl-CoA hydratase / 3-hydroxybutyryl-CoA epimerase: fadJ; 3-hydroxyacyl-CoA dehydrogenase / enoyl-CoA hydratase / 3-hydroxybutyryl-CoA epimerase / enoyl-CoA isomerase: fadB.
(8) 3-Oxotetradecanoyl-CoA <=> Lauroyl-CoA + Acetyl-CoA. Lauroyl-CoA + Acetyl-CoA <=> CoA + 3-Oxotetradecanoyl-CoA (R03858, EC 2.3.1.16). Catalysed by acetyl-CoA acyltransferase: fadI, fadA.
(9) Lauroyl-CoA => 2-trans-Dodecenoyl-CoA. Lauroyl-CoA + FAD <=> 2-trans-Dodecenoyl-CoA + FADH2 (R03857, EC 1.3.99.-). Catalysed by acyl-CoA dehydrogenase: VAA049_1071, VAA049_646.
(10) 2-trans-Dodecenoyl-CoA <=> (S)-3-Hydroxydodecanoyl-CoA. (S)-3-Hydroxydodecanoyl-CoA <=> 2-trans-Dodecenoyl-CoA + H2O (R04170, EC 4.2.1.17). Catalysed by 3-hydroxyacyl-CoA dehydrogenase / enoyl-CoA hydratase / 3-hydroxybutyryl-CoA epimerase: fadJ; 3-hydroxyacyl-CoA dehydrogenase / enoyl-CoA hydratase / 3-hydroxybutyryl-CoA epimerase / enoyl-CoA isomerase: fadB.
(11) (S)-3-Hydroxydodecanoyl-CoA <=> 3-Oxododecanoyl-CoA. (S)-3-Hydroxydodecanoyl-CoA + NAD+ <=> 3-Oxododecanoyl-CoA + NADH + H+ (R04741, EC 1.1.1.35). Catalysed by 3-hydroxyacyl-CoA dehydrogenase / enoyl-CoA hydratase / 3-hydroxybutyryl-CoA epimerase: fadJ; 3-hydroxyacyl-CoA dehydrogenase / enoyl-CoA hydratase / 3-hydroxybutyryl-CoA epimerase / enoyl-CoA isomerase: fadB.
(12) 3-Oxododecanoyl-CoA <=> Decanoyl-CoA + Acetyl-CoA. Decanoyl-CoA + Acetyl-CoA <=> CoA + 3-Oxododecanoyl-CoA (R04742, EC 2.3.1.16). Catalysed by acetyl-CoA acyltransferase: fadI, fadA.
(13) Decanoyl-CoA => trans-Dec-2-enoyl-CoA. Decanoyl-CoA + FAD <=> trans-Dec-2-enoyl-CoA + FADH2 (R04754, EC 1.3.99.-). Catalysed by acyl-CoA dehydrogenase: VAA049_1071, VAA049_646.
(14) trans-Dec-2-enoyl-CoA <=> (S)-Hydroxydecanoyl-CoA. (S)-Hydroxydecanoyl-CoA <=> trans-Dec-2-enoyl-CoA + H2O (R04744, EC 4.2.1.17). Catalysed by 3-hydroxyacyl-CoA dehydrogenase / enoyl-CoA hydratase / 3-hydroxybutyryl-CoA epimerase: fadJ; 3-hydroxyacyl-CoA dehydrogenase / enoyl-CoA hydratase / 3-hydroxybutyryl-CoA epimerase / enoyl-CoA isomerase: fadB.
(15) (S)-Hydroxydecanoyl-CoA <=> 3-Oxodecanoyl-CoA. Reaction R04743. No gene is listed for this step.
(16) 3-Oxodecanoyl-CoA <=> Octanoyl-CoA + Acetyl-CoA. Octanoyl-CoA + Acetyl-CoA <=> CoA + 3-Oxodecanoyl-CoA (R03778, EC 2.3.1.16). Catalysed by acetyl-CoA acyltransferase: fadI, fadA.
(17) Octanoyl-CoA => trans-Oct-2-enoyl-CoA. Octanoyl-CoA + FAD <=> trans-Oct-2-enoyl-CoA + FADH2 (R03777, EC 1.3.99.-). Catalysed by acyl-CoA dehydrogenase: VAA049_1071, VAA049_646.
(18) trans-Oct-2-enoyl-CoA <=> (S)-3-Hydroxyoctanoyl-CoA. (S)-3-Hydroxyoctanoyl-CoA <=> trans-Oct-2-enoyl-CoA + H2O (R04746, EC 4.2.1.17). Catalysed by 3-hydroxyacyl-CoA dehydrogenase / enoyl-CoA hydratase / 3-hydroxybutyryl-CoA epimerase: fadJ; 3-hydroxyacyl-CoA dehydrogenase / enoyl-CoA hydratase / 3-hydroxybutyryl-CoA epimerase / enoyl-CoA isomerase: fadB.
(19) (S)-3-Hydroxyoctanoyl-CoA <=> 3-Oxooctanoyl-CoA. (S)-3-Hydroxyoctanoyl-CoA + NAD+ <=> 3-Oxooctanoyl-CoA + NADH + H+ (R04745, EC 1.1.1.35). Catalysed by 3-hydroxyacyl-CoA dehydrogenase / enoyl-CoA hydratase / 3-hydroxybutyryl-CoA epimerase: fadJ; 3-hydroxyacyl-CoA dehydrogenase / enoyl-CoA hydratase / 3-hydroxybutyryl-CoA epimerase / enoyl-CoA isomerase: fadB.
(20) 3-Oxooctanoyl-CoA <=> Hexanoyl-CoA + Acetyl-CoA. Hexanoyl-CoA + Acetyl-CoA <=> CoA + 3-Oxooctanoyl-CoA (R04747, EC 2.3.1.16). Catalysed by acetyl-CoA acyltransferase: fadI, fadA.
(21) Hexanoyl-CoA => trans-Hex-2-enoyl-CoA. Hexanoyl-CoA + FAD <=> trans-Hex-2-enoyl-CoA + FADH2 (R04751, EC 1.3.99.-). Catalysed by acyl-CoA dehydrogenase: VAA049_1071, VAA049_646.
(22) trans-Hex-2-enoyl-CoA <=> (S)-Hydroxyhexanoyl-CoA. (S)-Hydroxyhexanoyl-CoA <=> trans-Hex-2-enoyl-CoA + H2O (R04749, EC 4.2.1.17). Catalysed by 3-hydroxyacyl-CoA dehydrogenase / enoyl-CoA hydratase / 3-hydroxybutyryl-CoA epimerase: fadJ; 3-hydroxyacyl-CoA dehydrogenase / enoyl-CoA hydratase / 3-hydroxybutyryl-CoA epimerase / enoyl-CoA isomerase: fadB.
(23) (S)-Hydroxyhexanoyl-CoA <=> 3-Oxohexanoyl-CoA. (S)-Hydroxyhexanoyl-CoA + NAD+ <=> 3-Oxohexanoyl-CoA + NADH + H+ (R04748, EC 1.1.1.35). Catalysed by 3-hydroxyacyl-CoA dehydrogenase / enoyl-CoA hydratase / 3-hydroxybutyryl-CoA epimerase: fadJ; 3-hydroxyacyl-CoA dehydrogenase / enoyl-CoA hydratase / 3-hydroxybutyryl-CoA epimerase / enoyl-CoA isomerase: fadB.
(24) 3-Oxohexanoyl-CoA <=> Butanoyl-CoA + Acetyl-CoA. Acetyl-CoA + Butanoyl-CoA <=> CoA + 3-Oxohexanoyl-CoA (R01177, EC 2.3.1.16, 2.3.1.9). Catalysed by acetyl-CoA C-acetyltransferase: VAA049_2258; acetyl-CoA acyltransferase: fadI, fadA.
(25) Butanoyl-CoA <=> Crotonoyl-CoA. Butanoyl-CoA + FAD <=> FADH2 + Crotonoyl-CoA (R01175, EC 1.3.99.-). Catalysed by acyl-CoA dehydrogenase: VAA049_1071, VAA049_646.
(26) Crotonoyl-CoA <=> (S)-3-Hydroxybutanoyl-CoA. (S)-3-Hydroxybutanoyl-CoA <=> Crotonoyl-CoA + H2O (R03026, EC 4.2.1.17). Catalysed by 3-hydroxyacyl-CoA dehydrogenase / enoyl-CoA hydratase / 3-hydroxybutyryl-CoA epimerase: fadJ; 3-hydroxyacyl-CoA dehydrogenase / enoyl-CoA hydratase / 3-hydroxybutyryl-CoA epimerase / enoyl-CoA isomerase: fadB.
(27) (S)-3-Hydroxybutanoyl-CoA <=> Acetoacetyl-CoA. (S)-3-Hydroxybutanoyl-CoA + NAD+ <=> Acetoacetyl-CoA + NADH + H+ (R01975, EC 1.1.1.35). Catalysed by 3-hydroxyacyl-CoA dehydrogenase / enoyl-CoA hydratase / 3-hydroxybutyryl-CoA epimerase: fadJ; 3-hydroxyacyl-CoA dehydrogenase / enoyl-CoA hydratase / 3-hydroxybutyryl-CoA epimerase / enoyl-CoA isomerase: fadB.
(28) Acetoacetyl-CoA <=> Acetyl-CoA. 2 Acetyl-CoA <=> CoA + Acetoacetyl-CoA (R00238, EC 2.3.1.16, 2.3.1.9). Catalysed by acetyl-CoA C-acetyltransferase: VAA049_2258; acetyl-CoA acyltransferase: fadI, fadA.

Reaction sequence 3 (genes listed for only part of it):
(1) Acetyl-CoA => Malonyl-CoA. ATP + Acetyl-CoA + HCO3- <=> ADP + Orthophosphate + Malonyl-CoA (R00742, EC 6.4.1.2). Catalysed by acetyl-CoA carboxylase, biotin carboxylase subunit: accC (VAA049_3403); acetyl-CoA carboxylase carboxyl transferase subunit alpha: accA (VAA049_634); acetyl-CoA carboxylase carboxyl transferase subunit beta: accD (VAA049_2679), accD (VAA049_2749); acetyl-CoA carboxylase biotin carboxyl carrier protein: accB (VAA049_3402).
(2) Malonyl-CoA => Malonyl-[acyl-carrier protein]. Malonyl-CoA + Acyl-carrier protein <=> CoA + Malonyl-[acyl-carrier protein] (R01626, EC 2.3.1.39). Catalysed by [acyl-carrier-protein] S-malonyltransferase: fabD (VAA049_857).
(3) From the substrate of step 1: Acetyl-CoA => Acetyl-[acyl-carrier protein]. Reaction R01624. No gene is listed for this step.
(4) Acetyl-[acyl-carrier protein] + Malonyl-[acyl-carrier protein] => Acetoacetyl-[acp]. Reaction R04355 (VAA049_774, fabF), as in step 1 of reaction sequence 1.
  Alternative to steps 3-4: Acetyl-CoA + Malonyl-[acyl-carrier protein] => Acetoacetyl-[acp]. Acetyl-CoA + Malonyl-[acyl-carrier protein] <=> Acetoacetyl-[acp] + CoA + CO2 (R10707, EC 2.3.1.180). Catalysed by 3-oxoacyl-[acyl-carrier-protein] synthase III: fabH (VAA049_2213), VAA049_3451, fabH (VAA049_856).

Further reactions:
  Hexadecanoic acid => Palmitoyl-CoA. ATP + Hexadecanoic acid + CoA <=> AMP + Palmitoyl-CoA + Diphosphate (R01280, EC 6.2.1.3). Catalysed by long-chain-fatty-acid---CoA ligase: VAA049_413, VAA049_547.
  Hexadecanoyl-[acp] => 3-Oxostearoyl-[acp]. Hexadecanoyl-[acp] + Malonyl-[acyl-carrier protein] <=> 3-Oxostearoyl-[acp] + Acyl-carrier protein + CO2 (R07762, EC 2.3.1.179, 2.3.1.41). Catalysed by 3-oxoacyl-[acyl-carrier-protein] synthase I: VAA049_774; 3-oxoacyl-[acyl-carrier-protein] synthase II: fabF.
  3-Oxostearoyl-[acp] => (3R)-3-Hydroxyoctadecanoyl-[acyl-carrier protein]. 3-Oxostearoyl-[acp] + NADPH + H+ <=> (3R)-3-Hydroxyoctadecanoyl-[acyl-carrier protein] + NADP+ (R07763, EC 1.1.1.100). Catalysed by 3-oxoacyl-[acyl-carrier protein] reductase: VAA049_3447, fabG.
  (3R)-3-Hydroxyoctadecanoyl-[acyl-carrier protein] => (2E)-Octadecenoyl-[acp]. (3R)-3-Hydroxyoctadecanoyl-[acyl-carrier protein] <=> (2E)-Octadecenoyl-[acp] + H2O (R07764, EC 2.3.1.-, 4.2.1.-). Catalysed by 3-hydroxyacyl-[acyl-carrier-protein] dehydratase: fabZ.

This pathway is Fatty acid metabolism - Vibrio cholerae O49 1154-74.
KEGG pathway vcx01212
Class: Pathway map

Modules complete in this genome:
  beta-Oxidation, acyl-CoA synthesis (M00086)
  Fatty acid biosynthesis, initiation (M00082)
  Fatty acid biosynthesis, elongation (M00083)
  beta-Oxidation (M00087)

Related pathways:
  Citrate cycle (TCA cycle)
